208479.0 (lanl/friendlyNets): Propanoate metabolism
Organism: Enterocloster bolteae
8 reactions and 24 genes.
The model file names no subsystems; reactions are grouped by the subsystem or pathway that their identifiers have in BiGG, VMH, KEGG or MetaCyc, so a group may be only a fragment of its pathway.

1. (S)-methylmalonyl-CoA carboxy-lyase (propanoyl-CoA-forming) (rxn00672_c0), EC 4.1.1.41, 4.1.1.94, 7.2.4.3
   H+ + D-methylmalonyl-CoA → CO2 + Propionyl-CoA  (cytosol)
   Genes: UOX68742.1 or UOX68738.1 or UOX68068.1 or UOX68739.1

2. propanoyl-CoA:formate C-propanoyltransferase (rxn04794_c0), EC 2.3.1.-, 2.3.1.54
   CoA + 2-Oxobutyrate ⇌ Formate + Propionyl-CoA  (cytosol)
   Genes: UOX69741.1 or UOX69755.1 or UOX69742.1 or UOX71235.1

3. propanoyl-CoA:phosphate propanoyltransferase (rxn00670_c0), EC 2.3.1.-, 2.3.1.222, 2.3.1.8
   Phosphate + Propionyl-CoA ⇌ Propionyl phosphate + CoA  (cytosol)
   Genes: UOX67746.1 or UOX71976.1

4. glycerone-phosphate phosphate-lyase (methylglyoxal-forming) (rxn00748_c0), EC 4.2.3.3
   Glycerone-phosphate → 2-Oxopropanal + Phosphate  (cytosol)
   Genes: UOX69638.1 or UOX72056.1

5. aldose reductase (methylglyoxal) (rxn01832_c0), EC 1.1.1.-
   NADPH + H+ + 2-Oxopropanal ⇌ Acetol + NADP  (cytosol)
   Genes: UOX68056.1 or UOX68597.1 or UOX69676.1 or UOX72794.1

6. Propane-1,2-diol:NAD+ oxidoreductase (rxn01615_c0), EC 1.1.1.77
   1,2-Propanediol + NAD ⇌ NADH + H+ + L-Lactaldehyde  (cytosol)
   Genes: UOX70725.1

7. Propane-1,3-diol:NAD+ 1-oxidoreductase (rxn01710_c0), EC 1.1.1.1, 1.1.1.202
   Propanal + NADH + H+ ⇌ Optal + NAD  (cytosol)
   Genes: UOX67707.1 or UOX69426.1 or UOX71236.1 or UOX68299.1

8. Acetoacetyl-CoA:acetate CoA-transferase (rxn00990_c0), EC 2.8.3.-, 2.8.3.8
   Acetate + Acetoacetyl-CoA ⇌ Acetyl-CoA + Acetoacetate  (cytosol)
   Genes: UOX70987.1 or UOX71017.1 or UOX70237.1 or UOX70987.1

Genes: UOX68742.1, UOX68738.1, UOX68068.1, UOX68739.1, UOX69741.1, UOX69755.1, UOX69742.1, UOX71235.1, UOX69638.1, UOX72056.1, UOX67746.1, UOX71976.1, UOX70725.1, UOX68056.1, UOX68597.1, UOX69676.1, UOX72794.1, UOX67707.1, UOX69426.1, UOX71236.1, UOX68299.1, UOX70987.1, UOX71017.1, UOX70237.1